Lactobacillus delbrueckii subsp. lactis strain CNRZ226 (Tjmoutinho/Lactobacillus): Phenylalanine, tyrosine and tryptophan biosynthesis
Organism: Lactobacillus delbrueckii subsp. lactis
4 reactions and 4 genes.
The model file names no subsystems; reactions are grouped by the subsystem or pathway that their identifiers have in BiGG, VMH, KEGG or MetaCyc, so a group may be only a fragment of its pathway.

1. (1S,2R)-1-C-(indol-3-yl)glycerol 3-phosphate D-glyceraldehyde-3-phosphate-lyase, EC 4.1.2.8, 4.2.1.20
   Indoleglycerol phosphate ⇌ Glyceraldehyde3-phosphate + indol  (cytosol)
   Genes: 29397_._11_._peg_._828

2. L-serine hydro-lyase (adding indole; L-tryptophan-forming), EC 4.2.1.122, 4.2.1.20
   L-Serine + indol → H2O + L-Tryptophan  (cytosol)
   Genes: 29397_._11_._peg_._828

3. ATP:shikimate 3-phosphotransferase, EC 2.7.1.71
   ATP + Shikimate ⇌ ADP + H+ + 3-phosphoshikimate  (cytosol)
   Genes: 29397_._11_._peg_._1311

4. Shikimate:NADP+ 3-oxidoreductase, EC 1.1.1.25, 1.1.1.282
   NADP + Shikimate ⇌ NADPH + H+ + 3-Dehydroshikimate  (cytosol)
   Genes: 29397_._11_._peg_._648 or 29397_._11_._peg_._652